553174.6 (emmamglass/Bacterial_Pathogens_GENRE_Database): Pyruvate metabolism
Organism: Prevotella melaninogenica ATCC 25845
10 reactions and 12 genes.
The model file names no subsystems; reactions are grouped by the subsystem or pathway that their identifiers have in BiGG, VMH, KEGG or MetaCyc, so a group may be only a fragment of its pathway.
Gene identifiers with a prefix, such as cac:CA_C1589, appear to be sequence matches in KEGG and can belong to other species.

reaction | equation | compartment | EC | gene rule | PMID
rxn37872_c: 'malic' enzyme | L-Malate + NAD <=> NADH + CO2 + Pyruvate | cytosol | 1.1.1.38, 1.1.1.39 | cac:CA_C1589 | -
rxn33266_c: ATP:pyruvate, water phosphotransferase | H2O + ATP + Pyruvate => Phosphate + AMP + Phosphoenolpyruvate + 3 H+ | cytosol | 2.7.9.2 | tte:TTE0164 | -
rxn01667_c: NTP:pyruvate O2-phosphotransferase | NTP + Pyruvate <=> NDP + Phosphoenolpyruvate + H+ | cytosol | 2.7.1.40 | pmz:HMPREF0659_A6470 | -
rxn34235_c: D-Lactate Dehydrogenase | D-Lactate + NAD <=> NADH + Pyruvate + H+ | cytosol | 1.1.1.28 | pmz:HMPREF0659_A5803 | -
rxn34258_c: Pyruvate Formate Lyase | CoA + Pyruvate <=> Acetyl-CoA + Formate | cytosol | 2.3.1.54 | pmz:HMPREF0659_A7109 | -
rxn33484_c: Acetyl Adenylate:Coa Acetyltransferase | CoA + Acetyl adenylate <=> AMP + Acetyl-CoA + H+ | cytosol | 6.2.1.1 | pmz:HMPREF0659_A6199 or rch:RUM_09930 | -
rxn20655_c: Ppdk | ATP + Phosphate + Pyruvate => PPi + AMP + Phosphoenolpyruvate + 2 H+ | cytosol | 2.7.9.1 | pmz:HMPREF0659_A5567 | -
rxn27983_c: Malate Dehydrogenase (Oxaloacetate Decarboxylating) (Nadp+) | NADP + L-Malate <=> NADPH + CO2 + Pyruvate | cytosol | 1.1.1.40 | pmz:HMPREF0659_A6863 | -
rxn33079_c: Glyoxalase Ii | (R)-S-Lactoylglutathione + H2O <=> GSH + H+ + D-Lactate | cytosol | 3.1.2.6 | vpn:A21D_01510 or pmz:HMPREF0659_A6841 or vcp:H9L18_06890 | -
rxn32413_c: ATP:acetate adenylyltransferase | ATP + Acetate => Acetyl adenylate + PPi | cytosol | 6.2.1.1 | pmz:HMPREF0659_A6199 or rch:RUM_09930 | -

Genes: tte:TTE0164, cac:CA_C1589, pmz:HMPREF0659_A5803, vpn:A21D_01510, pmz:HMPREF0659_A6841, vcp:H9L18_06890, pmz:HMPREF0659_A7109, pmz:HMPREF0659_A5567, pmz:HMPREF0659_A6199, rch:RUM_09930, pmz:HMPREF0659_A6470, pmz:HMPREF0659_A6863